314723.4 (emmamglass/PATHGENN): Vitamin B6 metabolism
Organism: Borrelia hermsii DAH
4 reactions and 2 genes.
The model file names no subsystems; reactions are grouped by the subsystem or pathway that their identifiers have in BiGG, VMH, KEGG or MetaCyc, so a group may be only a fragment of its pathway.
Gene identifiers with a prefix, such as bhr:BH0768, appear to be sequence matches in KEGG and can belong to other species.

1. Rxnbwi-11.D (rxn38691_c), EC 2.7.1.35
   Pyridoxal + ATP <-> Pyridoxal phosphate + ADP + H+  (cytosol)
   Genes: bhr:BH0768

2. 2.7.1.35 (Plastidal) (rxn38692_c), EC 2.7.1.-
   Pyridoxol + ATP <-> Pyridoxine phosphate + ADP + H+  (cytosol)
   Genes: bhr:BH0768

3. 2.7.1.35 (Plastidal) (rxn38694_c)
   PM + ATP <-> Pyridoxamine phosphate + ADP + H+  (cytosol)
   Genes: bhr:BH0768

4. pyridoxine 5'-phosphate synthase (rxn04070_c), EC 2.6.99.2
   3-Amino-2-oxopropyl phosphate + 1-deoxy-D-xylulose5-phosphate -> 2 H2O + Phosphate + H+ + Pyridoxine phosphate  (cytosol)
   Genes: dsf:UWK_02766